One subsystem of AGORA 1.03 Staphylococcus intermedius ATCC 27335, a genome-scale metabolic model of Staphylococcus intermedius ATCC 27335: 5 reactions and 5 genes.

1. Ferroxidase, EC 1.16.3.1
   4 Fe2+ + 4 H+ + O2 => 4 Fe3+ + 2 H2O  (cytosol)
   Genes: g.31991.CDS.897

2. flavin reductase (NAD), EC 1.5.1.36, 1.5.1.41
   H+ + NADH + Riboflavin => NAD+ + Reduced riboflavin  (cytosol)
   Genes: g.31991.CDS.882

3. GTP diphosphokinase, EC 2.7.6.5
   ATP + GTP => AMP + Guanosine 3-diphosphate 5-triphosphate + H+  (cytosol)
   Genes: g.31991.CDS.1051 or g.31991.CDS.1151

4. Riboflavin Kinase, EC 2.7.1.26
   ATP + Riboflavin => ADP + FMN + H+  (cytosol)
   Genes: g.31991.CDS.1280 and g.31991.CDS.1280

5. FMN Adenylyltransferase, EC 2.7.7.2
   ATP + FMN + H+ => FAD + Diphosphate  (cytosol)
   Genes: g.31991.CDS.1280 and g.31991.CDS.1280

Subsystem: Vitamin B2 metabolism